One subsystem of Automatically generated from KEGG database (sysbiomics/Limosilactobacillus_reuteri_KUB_AC5-GSMM), a genome-scale metabolic model of an organism or community that the file does not name: 19 reactions and 19 genes.

- ATP + D-Ribose <=> ADP + D-Ribose 5-phosphate in the system. ATP:D-ribose 5-phosphotransferase (EC 2.7.1.15), encoded by LAR_0399 or LAR_1218. Included by getKEGGModelForOrganism (without HMMs)
- ATP + D-Ribose 5-phosphate <=> AMP + 5-Phospho-alpha-D-ribose 1-diphosphate in the system. ATP:D-ribose-5-phosphate diphosphotransferase (EC 2.7.6.1), encoded by LAR_0212 or LAR_0589. Included by getKEGGModelForOrganism (without HMMs)
- D-Ribose 5-phosphate <=> D-Ribulose 5-phosphate in the system. D-ribose-5-phosphate aldose-ketose-isomerase (EC 5.3.1.6), encoded by LAR_0286. Included by getKEGGModelForOrganism (without HMMs)
- NADP+ + 6-Phospho-D-gluconate <=> NADPH + CO2 + H+ + D-Ribulose 5-phosphate in the system. 6-phospho-D-gluconate:NADP+ 2-oxidoreductase (decarboxylating) (EC 1.1.1.44, 1.1.1.351), encoded by LAR_1654. Included by getKEGGModelForOrganism (without HMMs)
- D-Ribulose 5-phosphate <=> D-Xylulose 5-phosphate in the system. D-Ribulose-5-phosphate 3-epimerase (EC 5.1.3.1), encoded by LAR_1100. Included by getKEGGModelForOrganism (without HMMs)
- Orthophosphate + D-Xylulose 5-phosphate <=> H2O + D-Glyceraldehyde 3-phosphate + Acetyl phosphate in the system. D-xylulose 5-phosphate D-glyceraldehyde-3-phosphate-lyase (adding phosphate; acetyl-phosphate-forming) (EC 4.1.2.9), encoded by LAR_1574. Included by getKEGGModelForOrganism (without HMMs)
- 2-Deoxy-D-ribose 5-phosphate <=> Acetaldehyde + D-Glyceraldehyde 3-phosphate in the system. 2-deoxy-D-ribose-5-phosphate acetaldehyde-lyase (D-glyceraldehyde-3-phosphate-forming) (EC 4.1.2.4), encoded by LAR_0105. Included by getKEGGModelForOrganism (without HMMs)
- beta-D-Fructose 1,6-bisphosphate <=> Glycerone phosphate + D-Glyceraldehyde 3-phosphate in the system. beta-D-fructose-1,6-bisphosphate D-glyceraldehyde-3-phosphate-lyase (glycerone-phosphate-forming) (EC 4.1.2.13), encoded by LAR_0229. Included by getKEGGModelForOrganism (without HMMs)
- NAD+ + 6-Phospho-D-gluconate <=> NADH + CO2 + H+ + D-Ribulose 5-phosphate in the system. 6-phospho-D-gluconate:NAD+ 2-oxidoreductase (decarboxylating) (EC 1.1.1.343, 1.1.1.351), encoded by LAR_1654. Included by getKEGGModelForOrganism (without HMMs)
- alpha-D-Ribose 1-phosphate <=> D-Ribose 5-phosphate in the system. D-Ribose 1,5-phosphomutase (EC 5.4.2.2, 5.4.2.7), encoded by LAR_0369 or LAR_0106 or LAR_0172. Included by getKEGGModelForOrganism (without HMMs)
- ATP + D-Gluconic acid <=> ADP + 6-Phospho-D-gluconate in the system. ATP:D-Gluconate 6-phosphotransferase (EC 2.7.1.12), encoded by LAR_0763 or LAR_0810. Included by getKEGGModelForOrganism (without HMMs)
- H2O + D-Glucono-1,5-lactone 6-phosphate <=> 6-Phospho-D-gluconate in the system. 6-Phospho-D-glucono-1,5-lactone lactonohydrolase (EC 3.1.1.31), encoded by LAR_0562. Included by getKEGGModelForOrganism (without HMMs)
- alpha-D-Glucose 6-phosphate <=> beta-D-Glucose 6-phosphate in the system. alpha-D-Glucose 6-phosphate ketol-isomerase (EC 5.1.3.15, 5.3.1.9), encoded by LAR_0415. Included by getKEGGModelForOrganism (without HMMs)
- NADP+ + beta-D-Glucose 6-phosphate <=> NADPH + H+ + D-Glucono-1,5-lactone 6-phosphate in the system. beta-D-glucose-6-phosphate:NADP+ 1-oxoreductase (EC 1.1.1.49, 1.1.1.363), encoded by LAR_1653. Included by getKEGGModelForOrganism (without HMMs)
- NAD+ + beta-D-Glucose 6-phosphate <=> NADH + H+ + D-Glucono-1,5-lactone 6-phosphate in the system. beta-D-glucose-6-phosphate:NAD+ 1-oxidoreductase (EC 1.1.1.363, 1.1.1.388), encoded by LAR_1653. Included by getKEGGModelForOrganism (without HMMs)
- alpha-D-Glucose 6-phosphate <=> beta-D-Fructose 6-phosphate in the system. alpha-D-Glucose 6-phosphate ketol-isomerase (EC 5.3.1.9), encoded by LAR_0415. Included by getKEGGModelForOrganism (without HMMs)
- 2-Deoxy-D-ribose 1-phosphate <=> 2-Deoxy-D-ribose 5-phosphate in the system. 2-deoxy-D-ribose 1-phosphate 1,5-phosphomutase (EC 5.4.2.7), encoded by LAR_0106 or LAR_0172. Included by getKEGGModelForOrganism (without HMMs)
- ADP + 2-Deoxy-D-ribose 5-phosphate <=> ATP + Deoxyribose in the system. ATP:2-deoxy-D-ribose 5-phosphotransferase (EC 2.7.1.15, 2.7.1.229), encoded by LAR_0399 or LAR_1218. Included by getKEGGModelForOrganism (without HMMs)
- ATP + D-Glycerate <=> ADP + 2-Phospho-D-glycerate in the system. ATP:(R)-glycerate 2-phosphotransferase (EC 2.7.1.165), encoded by LAR_0601. Included by getKEGGModelForOrganism (without HMMs)

Subsystem: Pentose phosphate pathway